Biosynthesis of secondary metabolites - Klebsiella quasipneumoniae (part 3 of 3)
KEGG pathway kqu01110
Organism: Klebsiella quasipneumoniae (Prokaryotes > Bacteria > Enterobacteria > Klebsiella)
Derived from the reference map by orthology, which does not show that the pathway is active here.

Further reactions:
sn-Glycerol 3-phosphate <=> Glycerone phosphate. sn-Glycerol 3-phosphate + NAD+ <=> Glycerone phosphate + NADH + H+ (R00842, EC 1.1.1.94). Catalysed by glycerol-3-phosphate dehydrogenase (NAD(P)+): AVR78_03675.
sn-Glycerol 3-phosphate <=> Glycerone phosphate. sn-Glycerol 3-phosphate + NADP+ <=> Glycerone phosphate + NADPH + H+ (R00844, EC 1.1.1.94). Catalysed by glycerol-3-phosphate dehydrogenase (NAD(P)+): AVR78_03675.
sn-Glycerol 3-phosphate <=> Glycerone phosphate. sn-Glycerol 3-phosphate + FAD <=> Glycerone phosphate + FADH2 (R00848, EC 1.1.5.3). Catalysed by glycerol-3-phosphate dehydrogenase: AVR78_02810, AVR78_22505; glycerol-3-phosphate dehydrogenase subunit B: AVR78_22510; glycerol-3-phosphate dehydrogenase subunit C: AVR78_22515.
sn-Glycerol 3-phosphate <=> 1-Acyl-sn-glycerol 3-phosphate. sn-Glycerol 3-phosphate + Acyl-CoA <=> 1-Acyl-sn-glycerol 3-phosphate + CoA (R00851, EC 2.3.1.15). Catalysed by glycerol-3-phosphate O-acyltransferase: AVR78_06010.
sn-Glycerol 3-phosphate <=> 1-Acyl-sn-glycerol 3-phosphate. Acyl phosphate + sn-Glycerol 3-phosphate <=> 1-Acyl-sn-glycerol 3-phosphate + Orthophosphate (R12241, EC 2.3.1.275). Catalysed by acyl phosphate:glycerol-3-phosphate acyltransferase: AVR78_01175.
D-Ribulose 5-phosphate <=> D-Xylulose 5-phosphate (R01529, EC 5.1.3.1). Catalysed by ribulose-phosphate 3-epimerase: AVR78_02630.
2-Polyprenyl-6-methoxyphenol <=> 2-Polyprenyl-6-methoxy-1,4-benzoquinone. 2-Polyprenyl-6-methoxyphenol + Oxygen <=> 2-Polyprenyl-6-methoxy-1,4-benzoquinone + H2O (R08773, EC 1.14.13.-). Catalysed by 2-octaprenyl-6-methoxyphenol hydroxylase: AVR78_00570.
2-Polyprenyl-6-methoxy-1,4-benzoquinone <=> 2-Polyprenyl-3-methyl-6-methoxy-1,4-benzoquinone. 2-Polyprenyl-6-methoxy-1,4-benzoquinone + S-Adenosyl-L-methionine <=> 2-Polyprenyl-3-methyl-6-methoxy-1,4-benzoquinone + S-Adenosyl-L-homocysteine (R08774). Catalysed by demethylmenaquinone methyltransferase / 2-methoxy-6-polyprenyl-1,4-benzoquinol methylase: AVR78_05500.
2-Polyprenyl-3-methyl-6-methoxy-1,4-benzoquinone <=> 2-Polyprenyl-3-methyl-5-hydroxy-6-methoxy-1,4-benzoquinone. 2-Polyprenyl-3-methyl-6-methoxy-1,4-benzoquinone + Reduced acceptor + Oxygen <=> 2-Polyprenyl-3-methyl-5-hydroxy-6-methoxy-1,4-benzoquinone + Acceptor + H2O (R08775, EC 1.14.13.-). Catalysed by 3-demethoxyubiquinol 3-hydroxylase: ubiF.
D-Fructose 6-phosphate <=> D-Fructose 1,6-bisphosphate. ATP + D-Fructose 6-phosphate <=> ADP + D-Fructose 1,6-bisphosphate (R00756, EC 2.7.1.11). Catalysed by 6-phosphofructokinase 1: AVR78_04810, AVR78_04970; 6-phosphofructokinase 2: AVR78_20020.
D-Fructose 1,6-bisphosphate <=> Glycerone phosphate + D-Glyceraldehyde 3-phosphate (R01068, EC 4.1.2.13). Catalysed by fructose-bisphosphate aldolase, class II: AVR78_00640, AVR78_04825, AVR78_10105; fructose-bisphosphate aldolase, class I: AVR78_21980.
D-Glyceraldehyde 3-phosphate <=> Glycerone phosphate (R01015, EC 5.3.1.1). Catalysed by triosephosphate isomerase (TIM): AVR78_03905.
D-Glyceraldehyde 3-phosphate <=> 3-Phospho-D-glyceroyl phosphate. D-Glyceraldehyde 3-phosphate + Orthophosphate + NAD+ <=> 3-Phospho-D-glyceroyl phosphate + NADH + H+ (R01061, EC 1.2.1.12). Catalysed by glyceraldehyde 3-phosphate dehydrogenase (phosphorylating): AVR78_15365, AVR78_16605.
D-Glyceraldehyde 3-phosphate + D-Fructose 6-phosphate <=> D-Erythrose 4-phosphate + D-Xylulose 5-phosphate. D-Fructose 6-phosphate + D-Glyceraldehyde 3-phosphate <=> D-Erythrose 4-phosphate + D-Xylulose 5-phosphate (R01067, EC 2.2.1.1). Catalysed by transketolase: AVR78_00655, AVR78_11630, AVR78_11635, AVR78_12855, AVR78_12860, AVR78_14695, AVR78_23585.
D-Glyceraldehyde 3-phosphate + Sedoheptulose 7-phosphate <=> D-Xylulose 5-phosphate + D-Ribose 5-phosphate. Sedoheptulose 7-phosphate + D-Glyceraldehyde 3-phosphate <=> D-Ribose 5-phosphate + D-Xylulose 5-phosphate (R01641, EC 2.2.1.1). Catalysed by transketolase: AVR78_00655, AVR78_11630, AVR78_11635, AVR78_12855, AVR78_12860, AVR78_14695, AVR78_23585.
D-Ribose 5-phosphate <=> 5-Phospho-alpha-D-ribose 1-diphosphate. ATP + D-Ribose 5-phosphate <=> AMP + 5-Phospho-alpha-D-ribose 1-diphosphate (R01049, EC 2.7.6.1). Catalysed by ribose-phosphate pyrophosphokinase: AVR78_20330.
D-Ribose 5-phosphate <=> D-Ribulose 5-phosphate (R01056, EC 5.3.1.6). Catalysed by ribose 5-phosphate isomerase A: AVR78_00610; ribose 5-phosphate isomerase B: AVR78_14685.
D-Glyceraldehyde 3-phosphate + Sedoheptulose 7-phosphate <=> D-Erythrose 4-phosphate + D-Fructose 6-phosphate. Sedoheptulose 7-phosphate + D-Glyceraldehyde 3-phosphate <=> D-Erythrose 4-phosphate + D-Fructose 6-phosphate (R08575, EC 2.2.1.2). Catalysed by transaldolase: AVR78_08235, AVR78_14690, AVR78_23580.
D-Fructose 6-phosphate <=> D-Fructose 1,6-bisphosphate. D-Fructose 1,6-bisphosphate + H2O <=> D-Fructose 6-phosphate + Orthophosphate (R00762, EC 3.1.3.11). Catalysed by fructose-1,6-bisphosphatase II: AVR78_03885; fructose-1,6-bisphosphatase I: AVR78_07040.
L-2-Aminoadipate <=> 2-Oxoadipate. L-2-Aminoadipate + 2-Oxoglutarate <=> 2-Oxoadipate + L-Glutamate (R01939, EC 2.6.1.39). Catalysed by 2-aminoadipate transaminase: AVR78_00940.
2-Oxoadipate <=> Glutaryl-CoA. 2-Oxoadipate + CoA + NAD+ <=> Glutaryl-CoA + CO2 + NADH + H+ (R01933, EC 1.2.1.-). Catalysed by dihydrolipoyl dehydrogenase: AVR78_08825, AVR78_09665; 2-oxoglutarate dehydrogenase E2 component (dihydrolipoamide succinyltransferase): AVR78_12370.
Indole <=> L-Tryptophan. L-Serine + Indole <=> L-Tryptophan + H2O (R00674, EC 4.2.1.20). Catalysed by tryptophan synthase alpha chain: AVR78_15680; tryptophan synthase beta chain: AVR78_15685.
S-Adenosyl-L-methionine <=> S-Adenosylmethioninamine. S-Adenosyl-L-methionine + H+ <=> S-Adenosylmethioninamine + CO2 (R00178, EC 4.1.1.50). Catalysed by S-adenosylmethionine decarboxylase: AVR78_08860.
Shikimate <=> 3-Dehydroshikimate. Shikimate + PQQ <=> 3-Dehydroshikimate + PQQH2 (R02415, EC 1.1.5.8). Catalysed by quinate dehydrogenase (quinone): AVR78_18805.
Urea <=> Urea-1-carboxylate. ATP + Urea + HCO3- <=> ADP + Orthophosphate + Urea-1-carboxylate (R00774, EC 6.3.4.6). Catalysed by urea/guanidine carboxylase: AVR78_17650.
Urea-1-carboxylate <=> CO2. Urea-1-carboxylate + H2O <=> 2 CO2 + 2 Ammonia (R00005, EC 3.5.1.54). Catalysed by allophanate hydrolase: AVR78_17645.
L-Arginine <=> Agmatine. L-Arginine <=> Agmatine + CO2 (R00566, EC 4.1.1.19). Catalysed by arginine decarboxylase: AVR78_00755.
Agmatine <=> Putrescine. Agmatine + H2O <=> Putrescine + Urea (R01157, EC 3.5.3.11). Catalysed by agmatinase: AVR78_00750.
Prephenate <=> 3-(4-Hydroxyphenyl)pyruvate. Prephenate + NAD+ <=> 3-(4-Hydroxyphenyl)pyruvate + CO2 + NADH + H+ (R01728, EC 1.3.1.12). Catalysed by chorismate mutase / prephenate dehydrogenase: tyrA.
Isocitrate <=> Oxalosuccinate. Isocitrate + NADP+ <=> Oxalosuccinate + NADPH + H+ (R01899, EC 1.1.1.42). Catalysed by isocitrate dehydrogenase: AVR78_14785.
Oxalosuccinate <=> 2-Oxoglutarate. Oxalosuccinate <=> 2-Oxoglutarate + CO2 (R00268, EC 1.1.1.42). Catalysed by isocitrate dehydrogenase: AVR78_14785.
(S)-Malate <=> Oxaloacetate. (S)-Malate + Quinone <=> Oxaloacetate + Hydroquinone (R00361, EC 1.1.5.4). Catalysed by malate dehydrogenase (quinone): AVR78_16885, AVR78_22415.
(S)-Malate <=> Fumarate. (S)-Malate <=> Fumarate + H2O (R01082, EC 4.2.1.2). Catalysed by fumarate hydratase D: AVR78_19740; fumarate hydratase, class I: AVR78_16675, AVR78_16840; fumarate hydratase, class II: AVR78_16680.
D-Glucose 1-phosphate <=> alpha-D-Glucose 6-phosphate (R00959, EC 5.4.2.2). Catalysed by phosphoglucomutase: AVR78_12255.
alpha-D-Glucose 6-phosphate <=> beta-D-Glucose 6-phosphate (R02739, EC 5.1.3.15, 5.3.1.9). Catalysed by glucose-6-phosphate 1-epimerase: AVR78_15360; glucose-6-phosphate isomerase: AVR78_05930.
beta-D-Glucose 6-phosphate <=> D-Glucono-1,5-lactone 6-phosphate. beta-D-Glucose 6-phosphate + NADP+ <=> D-Glucono-1,5-lactone 6-phosphate + NADPH + H+ (R02736, EC 1.1.1.363, 1.1.1.49). Catalysed by glucose-6-phosphate 1-dehydrogenase: AVR78_20935.
D-Glucono-1,5-lactone 6-phosphate <=> 6-Phospho-D-gluconate. D-Glucono-1,5-lactone 6-phosphate + H2O <=> 6-Phospho-D-gluconate (R02035, EC 3.1.1.31). Catalysed by 6-phosphogluconolactonase: AVR78_07120, AVR78_12585.
6-Phospho-D-gluconate <=> D-Ribulose 5-phosphate. 6-Phospho-D-gluconate + NADP+ <=> D-Ribulose 5-phosphate + CO2 + NADPH + H+ (R01528, EC 1.1.1.44). Catalysed by 6-phosphogluconate dehydrogenase: AVR78_21745.
6-Phospho-D-gluconate <=> D-Ribulose 5-phosphate. 6-Phospho-D-gluconate + NAD+ <=> D-Ribulose 5-phosphate + CO2 + NADH + H+ (R10221, EC 1.1.1.343). Catalysed by 6-phosphogluconate dehydrogenase: AVR78_21745.
beta-D-Glucose 6-phosphate <=> D-Glucono-1,5-lactone 6-phosphate. beta-D-Glucose 6-phosphate + NAD+ <=> D-Glucono-1,5-lactone 6-phosphate + NADH + H+ (R10907, EC 1.1.1.363). Catalysed by glucose-6-phosphate 1-dehydrogenase: AVR78_20935.
alpha-D-Glucose 6-phosphate <=> beta-D-Fructose 6-phosphate (R02740, EC 5.3.1.9). Catalysed by glucose-6-phosphate isomerase: AVR78_05930.
alpha-D-Glucose 6-phosphate <=> D-Fructose 6-phosphate (R13199, EC 5.3.1.9). Catalysed by glucose-6-phosphate isomerase: AVR78_05930.
D-Glucose 1-phosphate <=> D-Glucose 6-phosphate (R08639, EC 5.4.2.2). Catalysed by phosphoglucomutase: AVR78_12255.
D-Glucose 6-phosphate <=> D-Glucose. ATP + D-Glucose <=> ADP + D-Glucose 6-phosphate (R00299, EC 2.7.1.2). Catalysed by glucokinase: AVR78_23255.
D-Gluconic acid <=> 6-Phospho-D-gluconate. ATP + D-Gluconic acid <=> ADP + 6-Phospho-D-gluconate (R01737, EC 2.7.1.12). Catalysed by gluconokinase: AVR78_02855.
D-Glucose <=> D-Glucono-1,5-lactone. D-Glucose + Ubiquinone <=> D-Glucono-1,5-lactone + Ubiquinol (R06620, EC 1.1.5.2). Catalysed by quinoprotein glucose dehydrogenase: AVR78_08890.
D-Glucose 6-phosphate <=> D-Fructose 6-phosphate (R00771, EC 5.3.1.9). Catalysed by glucose-6-phosphate isomerase: AVR78_05930.
1D-myo-Inositol 3-phosphate <=> myo-Inositol. 1D-myo-Inositol 3-phosphate + H2O <=> myo-Inositol + Orthophosphate (R01187, EC 3.1.3.25). Catalysed by myo-inositol-1(or 4)-monophosphatase: AVR78_11815, AVR78_23920.
myo-Inositol <=> 2,4,6/3,5-Pentahydroxycyclohexanone. myo-Inositol + NAD+ <=> 2,4,6/3,5-Pentahydroxycyclohexanone + NADH + H+ (R01183, EC 1.1.1.18). Catalysed by myo-inositol 2-dehydrogenase / D-chiro-inositol 1-dehydrogenase: AVR78_07275, AVR78_11045.
Starch <=> D-Glucose 1-phosphate. Starch + Orthophosphate <=> Amylose + D-Glucose 1-phosphate (R02111, EC 2.4.1.1). Catalysed by glycogen phosphorylase: AVR78_02785, AVR78_02815, AVR78_13805; 4-alpha-glucanotransferase: AVR78_02780; pullulanase: AVR78_09050.
Starch <=> Maltose + Dextrin. Starch <=> Dextrin + Maltose (R02112, EC 3.2.1.1). Catalysed by alpha-amylase: AVR78_03570, AVR78_21230; maltose alpha-D-glucosyltransferase / alpha-amylase: AVR78_18210.
Maltodextrin <=> Maltose. Maltodextrin + H2O <=> Maltose (R11262, EC 3.2.1.1). Catalysed by alpha-amylase: AVR78_03570, AVR78_21230; maltose alpha-D-glucosyltransferase / alpha-amylase: AVR78_18210.
alpha,alpha-Trehalose <=> D-Glucose. alpha,alpha-Trehalose + H2O <=> 2 D-Glucose (R00010, EC 3.2.1.28). Catalysed by alpha,alpha-trehalase: AVR78_03225, AVR78_20580.
L-Homoserine <=> O-Succinyl-L-homoserine. Succinyl-CoA + L-Homoserine <=> CoA + O-Succinyl-L-homoserine (R01777, EC 2.3.1.46). Catalysed by homoserine O-succinyltransferase/O-acetyltransferase: AVR78_05840.
O-Succinyl-L-homoserine <=> Succinate + L-Cystathionine. O-Succinyl-L-homoserine + L-Cysteine <=> L-Cystathionine + Succinate (R03260, EC 2.5.1.48). Catalysed by cystathionine gamma-synthase: AVR78_05025.
Succinate <=> Fumarate. Succinate + NAD+ <=> Fumarate + NADH + H+ (R00402, EC 1.3.1.6). Catalysed by fumarate reductase (NADH): AVR78_16855.
Succinate <=> Succinyl-CoA. ATP + Succinate + CoA <=> ADP + Orthophosphate + Succinyl-CoA (R00405, EC 6.2.1.5). Catalysed by succinyl-CoA synthetase alpha subunit: AVR78_12380; succinyl-CoA synthetase beta subunit: AVR78_12375.
Succinate <=> Fumarate. Quinone + Succinate <=> Hydroquinone + Fumarate (R02164, EC 1.3.5.1). Catalysed by succinate dehydrogenase flavoprotein subunit: AVR78_12355; succinate dehydrogenase iron-sulfur subunit: AVR78_12360; succinate dehydrogenase cytochrome b subunit: sdhC (AVR78_12345); succinate dehydrogenase membrane anchor subunit: AVR78_12350; succinate dehydrogenase flavoprotein subunit: AVR78_06670; succinate dehydrogenase iron-sulfur subunit: AVR78_06665; succinate dehydrogenase subunit C: AVR78_06660; succinate dehydrogenase subunit D: AVR78_06655.
L-Threonine <=> Glycine. L-Threonine <=> Glycine + Acetaldehyde (R00751, EC 4.1.2.48). Catalysed by threonine aldolase: AVR78_13335.
L-Threonine <=> 2-Oxobutanoate. L-Threonine <=> 2-Oxobutanoate + Ammonia (R00996, EC 4.3.1.19). Catalysed by threonine dehydratase: AVR78_05205, AVR78_20475.
Fe-coproporphyrin III <=> Coproporphyrin III. Fe-coproporphyrin III + 2 H+ <=> Coproporphyrin III + Fe2+ (R11329, EC 4.99.1.9). Catalysed by protoporphyrin/coproporphyrin ferrochelatase: AVR78_10670.
Aminofructose 6-phosphate <=> Iminoerythrose 4-phosphate. Aminofructose 6-phosphate + D-Ribose 5-phosphate <=> Iminoerythrose 4-phosphate + Sedoheptulose 7-phosphate (R06590, EC 2.2.1.1). Catalysed by transketolase: AVR78_00655, AVR78_11630, AVR78_11635, AVR78_12855, AVR78_12860, AVR78_14695, AVR78_23585.
Cadaverine <=> 5-Aminopentanal. Cadaverine + H2O + Oxygen <=> 5-Aminopentanal + Ammonia + Hydrogen peroxide (R06740, EC 1.4.3.21). Catalysed by primary-amine oxidase: tynA.
AMP <=> ADP. ATP + AMP <=> 2 ADP (R00127, EC 2.7.4.3). Catalysed by adenylate kinase: AVR78_10665.
IMP <=> 1-(5'-Phosphoribosyl)-5-formamido-4-imidazolecarboxamide. IMP + H2O <=> 1-(5'-Phosphoribosyl)-5-formamido-4-imidazolecarboxamide (R01127, EC 3.5.4.10). Catalysed by phosphoribosylaminoimidazolecarboxamide formyltransferase / IMP cyclohydrolase: AVR78_05805.
IMP <=> Xanthosine 5'-phosphate. IMP + NAD+ + H2O <=> Xanthosine 5'-phosphate + NADH + H+ (R01130, EC 1.1.1.205). Catalysed by IMP dehydrogenase: AVR78_23780.
Xanthosine 5'-phosphate <=> Xanthine. Xanthosine 5'-phosphate + Diphosphate <=> Xanthine + 5-Phospho-alpha-D-ribose 1-diphosphate (R02142, EC 2.4.2.22, 2.4.2.8). Catalysed by hypoxanthine phosphoribosyltransferase: AVR78_08900; xanthine phosphoribosyltransferase: AVR78_09510.
Xanthosine 5'-phosphate <=> Xanthosine. Xanthosine 5'-phosphate + H2O <=> Xanthosine + Orthophosphate (R02719, EC 3.1.3.5). Catalysed by 5'-nucleotidase: AVR78_12160; 5'/3'-nucleotidase: AVR78_25330; 5'-nucleotidase / UDP-sugar diphosphatase: ushA (AVR78_10700).
Xanthosine <=> Xanthine. Xanthosine + Orthophosphate <=> Xanthine + alpha-D-Ribose 1-phosphate (R02297, EC 2.4.2.1). Catalysed by purine-nucleoside phosphorylase: AVR78_08115; purine/pyrimidine-nucleoside phosphorylase: AVR78_10035.
L-Asparagine <=> L-Aspartate. ATP + L-Aspartate + Ammonia <=> AMP + Diphosphate + L-Asparagine (R00483, EC 6.3.1.1). Catalysed by aspartate--ammonia ligase: AVR78_04595.
L-Asparagine <=> L-Aspartate. L-Asparagine + H2O <=> L-Aspartate + Ammonia (R00485, EC 3.5.1.1). Catalysed by L-asparaginase: AVR78_15150, AVR78_15395; L-asparaginase / beta-aspartyl-peptidase: AVR78_13035.
Sulfate <=> Adenylyl sulfate. ATP + Sulfate <=> Diphosphate + Adenylyl sulfate (R00529, EC 2.7.7.4). Catalysed by sulfate adenylyltransferase subunit 1: AVR78_25365; sulfate adenylyltransferase subunit 2: AVR78_25370.
L-Asparagine <=> L-Aspartate. ATP + L-Aspartate + L-Glutamine + H2O <=> AMP + Diphosphate + L-Asparagine + L-Glutamate (R00578, EC 6.3.5.4). Catalysed by asparagine synthase (glutamine-hydrolysing): asnB (AVR78_12155).
N-Acetylornithine <=> L-Ornithine. N-Acetylornithine + H2O <=> Acetate + L-Ornithine (R00669, EC 3.5.1.16). Catalysed by acetylornithine deacetylase: AVR78_05075, AVR78_16360.
(S)-Lactate <=> Pyruvate. (S)-Lactate + NAD+ <=> Pyruvate + NADH + H+ (R00703, EC 1.1.1.27). Catalysed by L-lactate dehydrogenase: AVR78_17285.
Ethanol <=> Acetaldehyde. Ethanol + NADP+ <=> Acetaldehyde + NADPH + H+ (R00746, EC 1.1.1.2). Catalysed by alcohol/geraniol dehydrogenase (NADP+): AVR78_07315; alcohol dehydrogenase (NADP+): AVR78_04005.
Ethanol <=> Acetaldehyde. Ethanol + NAD+ <=> Acetaldehyde + NADH + H+ (R00754, EC 1.1.1.1). Catalysed by alcohol dehydrogenase: AVR78_04885; S-(hydroxymethyl)glutathione dehydrogenase / alcohol dehydrogenase: AVR78_18810; alcohol dehydrogenase: AVR78_23525; acetaldehyde dehydrogenase / alcohol dehydrogenase: AVR78_20115; alcohol dehydrogenase, propanol-preferring: AVR78_18300.
5-Phosphoribosylamine <=> 5-Phospho-alpha-D-ribose 1-diphosphate. 5-Phosphoribosylamine + Diphosphate + L-Glutamate <=> L-Glutamine + 5-Phospho-alpha-D-ribose 1-diphosphate + H2O (R01072, EC 2.4.2.14). Catalysed by amidophosphoribosyltransferase: AVR78_22815.
L-Leucine <=> 4-Methyl-2-oxopentanoate. L-Leucine + 2-Oxoglutarate <=> 4-Methyl-2-oxopentanoate + L-Glutamate (R01090, EC 2.6.1.42). Catalysed by branched-chain amino acid aminotransferase: AVR78_05195.
Phenyllactate <=> Phenylpyruvate. Phenyllactate + NAD+ <=> Phenylpyruvate + NADH + H+ (R01370, EC 1.1.1.237). Catalysed by hydroxycarboxylate dehydrogenase B: AVR78_19520.
Phenyllactate <=> Phenylpyruvate. Phenyllactate + NADP+ <=> Phenylpyruvate + NADPH + H+ (R01371, EC 1.1.1.237). Catalysed by hydroxycarboxylate dehydrogenase B: AVR78_19520.
alpha-D-Glucose <=> beta-D-Glucose (R01602, EC 5.1.3.3). Catalysed by aldose 1-epimerase: AVR78_12525.
beta-D-Glucose <=> beta-D-Glucose 6-phosphate. ATP + beta-D-Glucose <=> ADP + beta-D-Glucose 6-phosphate (R01600, EC 2.7.1.2). Catalysed by glucokinase: AVR78_23255.
Apo-[acyl-carrier protein] <=> Acyl-carrier protein. CoA + Apo-[acyl-carrier protein] <=> Adenosine 3',5'-bisphosphate + Acyl-carrier protein (R01625, EC 2.7.8.7). Catalysed by holo-[acyl-carrier protein] synthase: acpS (AVR78_24015); enterobactin synthetase component D / holo-[acyl-carrier protein] synthase: AVR78_11670.
alpha-D-Glucose <=> alpha-D-Glucose 6-phosphate. ATP + alpha-D-Glucose <=> ADP + alpha-D-Glucose 6-phosphate (R01786, EC 2.7.1.2). Catalysed by glucokinase: AVR78_23255.
(S)-3-Hydroxybutanoyl-CoA <=> Acetoacetyl-CoA. (S)-3-Hydroxybutanoyl-CoA + NAD+ <=> Acetoacetyl-CoA + NADH + H+ (R01975, EC 1.1.1.35). Catalysed by 3-hydroxyacyl-CoA dehydrogenase / enoyl-CoA hydratase / 3-hydroxybutyryl-CoA epimerase: AVR78_22920; 3-hydroxyacyl-CoA dehydrogenase / enoyl-CoA hydratase / 3-hydroxybutyryl-CoA epimerase / enoyl-CoA isomerase: AVR78_05560.
N-Acetylornithine <=> N-Acetyl-L-glutamate 5-semialdehyde. N-Acetylornithine + 2-Oxoglutarate <=> N-Acetyl-L-glutamate 5-semialdehyde + L-Glutamate (R02283, EC 2.6.1.11). Catalysed by acetylornithine/N-succinyldiaminopimelate aminotransferase: AVR78_02570.
Prunasin <=> Mandelonitrile. Prunasin + H2O <=> Mandelonitrile + D-Glucose (R02558, EC 3.2.1.21). Catalysed by beta-glucosidase: AVR78_22095.
(R,R)-Butane-2,3-diol <=> (R)-Acetoin. (R,R)-Butane-2,3-diol + NAD+ <=> (R)-Acetoin + NADH + H+ (R02946, EC 1.1.1.4). Catalysed by meso-butanediol dehydrogenase / (S,S)-butanediol dehydrogenase / diacetyl reductase: AVR78_19415.
Prunasin <=> Amygdalin. Prunasin + D-Glucose <=> Amygdalin + H2O (R02985, EC 3.2.1.21). Catalysed by beta-glucosidase: AVR78_22095.
(S)-3-Hydroxybutanoyl-CoA <=> Crotonoyl-CoA. (S)-3-Hydroxybutanoyl-CoA <=> Crotonoyl-CoA + H2O (R03026, EC 4.2.1.17). Catalysed by enoyl-CoA hydratase: AVR78_16420; 3-hydroxyacyl-CoA dehydrogenase / enoyl-CoA hydratase / 3-hydroxybutyryl-CoA epimerase: AVR78_22920; 3-hydroxyacyl-CoA dehydrogenase / enoyl-CoA hydratase / 3-hydroxybutyryl-CoA epimerase / enoyl-CoA isomerase: AVR78_05560.
(R)-3-(4-Hydroxyphenyl)lactate <=> 3-(4-Hydroxyphenyl)pyruvate. (R)-3-(4-Hydroxyphenyl)lactate + NAD+ <=> 3-(4-Hydroxyphenyl)pyruvate + NADH + H+ (R03337, EC 1.1.1.237). Catalysed by hydroxycarboxylate dehydrogenase B: AVR78_19520.
(R)-3-(4-Hydroxyphenyl)lactate <=> 3-(4-Hydroxyphenyl)pyruvate. (R)-3-(4-Hydroxyphenyl)lactate + NADP+ <=> 3-(4-Hydroxyphenyl)pyruvate + NADPH + H+ (R03339, EC 1.1.1.237). Catalysed by hydroxycarboxylate dehydrogenase B: AVR78_19520.
(S,S)-Butane-2,3-diol <=> (S)-Acetoin. (S,S)-Butane-2,3-diol + NAD+ <=> (S)-Acetoin + NADH + H+ (R03707, EC 1.1.1.76). Catalysed by meso-butanediol dehydrogenase / (S,S)-butanediol dehydrogenase / diacetyl reductase: AVR78_19415.
5-Phosphoribosylamine <=> 5'-Phosphoribosylglycinamide. ATP + 5-Phosphoribosylamine + Glycine <=> ADP + Orthophosphate + 5'-Phosphoribosylglycinamide (R04144, EC 6.3.4.13). Catalysed by phosphoribosylamine---glycine ligase: AVR78_05800.
5'-Phosphoribosylglycinamide <=> 5'-Phosphoribosyl-N-formylglycinamide. 10-Formyltetrahydrofolate + 5'-Phosphoribosylglycinamide <=> Tetrahydrofolate + 5'-Phosphoribosyl-N-formylglycinamide (R04325, EC 2.1.2.2). Catalysed by phosphoribosylglycinamide formyltransferase 1: AVR78_23720.
5'-Phosphoribosyl-N-formylglycinamide <=> 2-(Formamido)-N1-(5'-phosphoribosyl)acetamidine. ATP + 5'-Phosphoribosyl-N-formylglycinamide + L-Glutamine + H2O <=> ADP + Orthophosphate + 2-(Formamido)-N1-(5'-phosphoribosyl)acetamidine + L-Glutamate (R04463, EC 6.3.5.3). Catalysed by phosphoribosylformylglycinamidine synthase: AVR78_23985.
2-(Formamido)-N1-(5'-phosphoribosyl)acetamidine <=> Aminoimidazole ribotide. ATP + 2-(Formamido)-N1-(5'-phosphoribosyl)acetamidine <=> ADP + Orthophosphate + Aminoimidazole ribotide (R04208, EC 6.3.3.1). Catalysed by phosphoribosylformylglycinamidine cyclo-ligase: AVR78_23715.
Aminoimidazole ribotide <=> 5-Carboxyamino-1-(5-phospho-D-ribosyl)imidazole. ATP + Aminoimidazole ribotide + HCO3- <=> ADP + Orthophosphate + 5-Carboxyamino-1-(5-phospho-D-ribosyl)imidazole (R07404, EC 6.3.4.18). Catalysed by 5-(carboxyamino)imidazole ribonucleotide synthase: AVR78_10785.
5-Carboxyamino-1-(5-phospho-D-ribosyl)imidazole <=> 1-(5-Phospho-D-ribosyl)-5-amino-4-imidazolecarboxylate (R07405, EC 5.4.99.18). Catalysed by 5-(carboxyamino)imidazole ribonucleotide mutase: AVR78_10790.
1-(5-Phospho-D-ribosyl)-5-amino-4-imidazolecarboxylate <=> 1-(5'-Phosphoribosyl)-5-amino-4-(N-succinocarboxamide)-imidazole. ATP + 1-(5-Phospho-D-ribosyl)-5-amino-4-imidazolecarboxylate + L-Aspartate <=> ADP + Orthophosphate + 1-(5'-Phosphoribosyl)-5-amino-4-(N-succinocarboxamide)-imidazole (R04591, EC 6.3.2.6). Catalysed by phosphoribosylaminoimidazole-succinocarboxamide synthase: AVR78_23640.
1-(5'-Phosphoribosyl)-5-amino-4-(N-succinocarboxamide)-imidazole <=> 1-(5'-Phosphoribosyl)-5-amino-4-imidazolecarboxamide. 1-(5'-Phosphoribosyl)-5-amino-4-(N-succinocarboxamide)-imidazole <=> Fumarate + 1-(5'-Phosphoribosyl)-5-amino-4-imidazolecarboxamide (R04559, EC 4.3.2.2). Catalysed by adenylosuccinate lyase: AVR78_14760.
1-(5'-Phosphoribosyl)-5-amino-4-imidazolecarboxamide <=> 1-(5'-Phosphoribosyl)-5-formamido-4-imidazolecarboxamide. 10-Formyltetrahydrofolate + 1-(5'-Phosphoribosyl)-5-amino-4-imidazolecarboxamide <=> Tetrahydrofolate + 1-(5'-Phosphoribosyl)-5-formamido-4-imidazolecarboxamide (R04560, EC 2.1.2.3). Catalysed by phosphoribosylaminoimidazolecarboxamide formyltransferase / IMP cyclohydrolase: AVR78_05805.
5'-Phosphoribosylglycinamide <=> 5'-Phosphoribosyl-N-formylglycinamide. Formate + ATP + 5'-Phosphoribosylglycinamide <=> ADP + Orthophosphate + 5'-Phosphoribosyl-N-formylglycinamide (R06974, EC 6.3.1.21). Catalysed by phosphoribosylglycinamide formyltransferase 2: AVR78_20920.
(2S,3S)-3-Hydroxy-2-methylbutanoyl-CoA <=> 2-Methylacetoacetyl-CoA. (2S,3S)-3-Hydroxy-2-methylbutanoyl-CoA + NAD+ <=> 2-Methylacetoacetyl-CoA + NADH + H+ (R04203, EC 1.1.1.35). Catalysed by 3-hydroxyacyl-CoA dehydrogenase / enoyl-CoA hydratase / 3-hydroxybutyryl-CoA epimerase: AVR78_22920; 3-hydroxyacyl-CoA dehydrogenase / enoyl-CoA hydratase / 3-hydroxybutyryl-CoA epimerase / enoyl-CoA isomerase: AVR78_05560.
(2S,3S)-3-Hydroxy-2-methylbutanoyl-CoA <=> 2-Methylbut-2-enoyl-CoA. (2S,3S)-3-Hydroxy-2-methylbutanoyl-CoA <=> 2-Methylbut-2-enoyl-CoA + H2O (R04204, EC 4.2.1.17). Catalysed by enoyl-CoA hydratase: AVR78_16420; 3-hydroxyacyl-CoA dehydrogenase / enoyl-CoA hydratase / 3-hydroxybutyryl-CoA epimerase: AVR78_22920; 3-hydroxyacyl-CoA dehydrogenase / enoyl-CoA hydratase / 3-hydroxybutyryl-CoA epimerase / enoyl-CoA isomerase: AVR78_05560.
2-Octaprenyl-6-methoxy-1,4-benzoquinone <=> 2-Octaprenyl-3-methyl-6-methoxy-1,4-benzoquinone. 2-Octaprenyl-6-methoxy-1,4-benzoquinone + S-Adenosyl-L-methionine <=> 2-Octaprenyl-3-methyl-6-methoxy-1,4-benzoquinone + S-Adenosyl-L-homocysteine (R04990). Catalysed by demethylmenaquinone methyltransferase / 2-methoxy-6-polyprenyl-1,4-benzoquinol methylase: AVR78_05500.
2-Octaprenyl-3-methyl-5-hydroxy-6-methoxy-1,4-benzoquinone <=> Ubiquinone-8. 2-Octaprenyl-3-methyl-5-hydroxy-6-methoxy-1,4-benzoquinone + S-Adenosyl-L-methionine <=> Ubiquinone-8 + S-Adenosyl-L-homocysteine (R05614, EC 2.1.1.64). Catalysed by 2-polyprenyl-6-hydroxyphenyl methylase / 3-demethylubiquinone-9 3-methyltransferase: AVR78_22475.
Ethanol <=> Acetaldehyde. Ethanol + Ubiquinone <=> Acetaldehyde + Ubiquinol (R09479, EC 1.1.5.5). Catalysed by alcohol dehydrogenase (quinone), cytochrome c subunit: AVR78_19480.
meso-2,3-Butanediol <=> (R)-Acetoin. meso-2,3-Butanediol + NAD+ <=> (R)-Acetoin + NADH + H+ (R10505, EC 1.1.1.-). Catalysed by meso-butanediol dehydrogenase / (S,S)-butanediol dehydrogenase / diacetyl reductase: AVR78_19415.
Links Sinigrin and Sinigrin-6-phosphate. Sinigrin + Protein N(pi)-phospho-L-histidine <=> Sinigrin-6-phosphate + Protein histidine (R13791, EC 2.7.1.-). Catalysed by beta-glucoside PTS system EIICBA component: AVR78_17860, AVR78_22140.
UDP-glucose <=> D-Glucose 1-phosphate. UTP + D-Glucose 1-phosphate <=> Diphosphate + UDP-glucose (R00289, EC 2.7.7.9). Catalysed by UTP--glucose-1-phosphate uridylyltransferase: AVR78_20135, AVR78_21805.
D-Fructose <=> D-Fructose 6-phosphate. ATP + D-Fructose <=> ADP + D-Fructose 6-phosphate (R00760, EC 2.7.1.4). Catalysed by fructokinase: AVR78_10045, AVR78_11100, AVR78_25205.
Sucrose <=> D-Fructose. Sucrose + H2O <=> D-Fructose + D-Glucose (R00801, EC 3.2.1.20, 3.2.1.26). Catalysed by alpha-glucosidase: AVR78_10080, AVR78_12990; beta-fructofuranosidase: AVR78_11085.
UDP-glucose <=> alpha,alpha'-Trehalose 6-phosphate. UDP-glucose + alpha-D-Glucose 6-phosphate <=> UDP + alpha,alpha'-Trehalose 6-phosphate (R02737, EC 2.4.1.15). Catalysed by trehalose 6-phosphate synthase: AVR78_21085.
alpha,alpha'-Trehalose 6-phosphate <=> alpha,alpha-Trehalose. alpha,alpha'-Trehalose 6-phosphate + H2O <=> alpha,alpha-Trehalose + Orthophosphate (R02778, EC 3.1.3.12). Catalysed by trehalose 6-phosphate phosphatase: AVR78_21090.
Enzyme N6-(dihydrolipoyl)lysine + NAD+ <=> Enzyme N6-(lipoyl)lysine + NADH + H+ (R07618, EC 1.8.1.4). Catalysed by dihydrolipoyl dehydrogenase: AVR78_08825, AVR78_09665.
Sinigrin-6-phosphate + H2O <=> Allyl isothiocyanate + Sulfate + D-Glucose 6-phosphate (R13792, EC 3.2.1.86). Catalysed by 6-phospho-beta-glucosidase: AVR78_00070, AVR78_00520, AVR78_12965, AVR78_17855, AVR78_22135, AVR78_23705, AVR78_25085, AVR78_25170.

Other genes on the map:
AVR78_02805: thiosulfate sulfurtransferase [K02439; EC 2.8.1.1]
AVR78_14485: phosphate acyltransferase [K03621; EC 2.3.1.274]
AVR78_01670: hypothetical protein [K24843]

Modules complete in this genome:
Valine/isoleucine biosynthesis, pyruvate => valine / 2-oxobutanoate => isoleucine (M00019)
Cysteine biosynthesis, serine => cysteine (M00021)
Shikimate pathway, phosphoenolpyruvate + erythrose-4P => chorismate (M00022)
Tryptophan biosynthesis, chorismate => tryptophan (M00023)
Phenylalanine biosynthesis, chorismate => phenylpyruvate => phenylalanine (M00024)
Riboflavin biosynthesis, plants and bacteria, GTP => riboflavin/FMN/FAD (M00125)
C10-C20 isoprenoid biosynthesis, bacteria (M00364)
Histidine biosynthesis, PRPP => histidine (M00026)
Glyoxylate cycle (M00012)
Menaquinone biosynthesis, chorismate (+ polyprenyl-PP) => menaquinol (M00116)
Ubiquinone biosynthesis, prokaryotes, chorismate (+ polyprenyl-PP) => ubiquinol (M00117)
Pantothenate biosynthesis, valine/L-aspartate => pantothenate (M00119)
Threonine biosynthesis, aspartate => homoserine => threonine (M00018)
Heme biosynthesis, plants and bacteria, glutamate => heme (M00121)
C5 isoprenoid biosynthesis, non-mevalonate pathway (M00096)
Leucine biosynthesis, 2-oxoisovalerate => 2-oxoisocaproate (M00432)
Siroheme biosynthesis, glutamyl-tRNA => siroheme (M00846)
dTDP-L-Rha biosynthesis, Glc-1P => dTDP-L-Rha (M00793)
Ubiquinone biosynthesis, O2-independent, prokaryotes, chorismate (+ polyprenyl-PP) => ubiquinol (M00989)

Related pathways:
Glycolysis / Gluconeogenesis; Citrate cycle (TCA cycle); Pentose phosphate pathway; Ascorbate and aldarate metabolism; Ubiquinone and other terpenoid-quinone biosynthesis; Arginine biosynthesis; Purine metabolism; Alanine, aspartate and glutamate metabolism; Glycine, serine and threonine metabolism; Monobactam biosynthesis; Cysteine and methionine metabolism; Valine, leucine and isoleucine degradation; Valine, leucine and isoleucine biosynthesis; Lysine biosynthesis; Carbapenem biosynthesis; Histidine metabolism; Tryptophan metabolism; Phenylalanine, tyrosine and tryptophan biosynthesis; Novobiocin biosynthesis; Phosphonate and phosphinate metabolism; Cyanoamino acid metabolism; Starch and sucrose metabolism; Streptomycin biosynthesis; Polyketide sugar unit biosynthesis; Acarbose and validamycin biosynthesis; Glycerophospholipid metabolism; alpha-Linolenic acid metabolism; Glyoxylate and dicarboxylate metabolism; Butanoate metabolism; Riboflavin metabolism; Pantothenate and CoA biosynthesis; Porphyrin metabolism; Terpenoid backbone biosynthesis; Biosynthesis of various plant secondary metabolites; Biosynthesis of siderophore group nonribosomal peptides
